Cardiolipin Biosynthesis CL(14:0/18:0/18:0/20:1(11Z)) (SMP0096698, PW097721)

Organism: Drosophila melanogaster
Category: Metabolic

Description
Cardiolipin (CL) is an important component of the inner mitochondrial membrane where it constitutes about 20% of the total lipid composition. It is essential for the optimal function of numerous enzymes that are involved in mitochondrial energy metabolism (Wikipedia). Cardiolipin biosynthesis occurs mainly in the mitochondria, but there also exists an alternative synthesis route for CDP-diacylglycerol that takes place in the endoplasmic reticulum. This second route may supplement this pathway. All membrane-localized enzymes are coloured dark green in the image. First, dihydroxyacetone phosphate (or glycerone phosphate) from glycolysis is used by the cytosolic enzyme glycerol-3-phosphate dehydrogenase [NAD(+)] to synthesize sn-glycerol 3-phosphate. Second, the mitochondrial outer membrane enzyme glycerol-3-phosphate acyltransferase esterifies an acyl-group to the sn-1 position of sn-glycerol 3-phosphate to form 1-acyl-sn-glycerol 3-phosphate (lysophosphatidic acid or LPA). Third, the enzyme 1-acyl-sn-glycerol-3-phosphate acyltransferase converts LPA into phosphatidic acid (PA or 1,2-diacyl-sn-glycerol 3-phosphate) by esterifying an acyl-group to the sn-2 position of the glycerol backbone. PA is then transferred to the inner mitochondrial membrane to continue cardiolipin synthesis. Fourth, magnesium-dependent phosphatidate cytidylyltransferase catalyzes the conversion of PA into CDP-diacylglycerol. Fifth, CDP-diacylglycerol--glycerol-3-phosphate 3-phosphatidyltransferase synthesizes phosphatidylglycerophosphate (PGP). Sixth, phosphatidylglycerophosphatase and protein-tyrosine phosphatase dephosphorylates PGP to form phosphatidylglycerol (PG). Last, cardiolipin synthase catalyzes the synthesis of cardiolipin by transferring a phosphatidyl group from a second CDP-diacylglycerol to PG. It requires a divalent metal cation cofactor.

Reactions
1. NADH + Dihydroxyacetone phosphate + Hydrogen Ion => NAD + Glycerol 3-phosphate; catalysed by Glycerol-3-phosphate dehydrogenase [NAD(+)], cytoplasmic (Gpdh)
2. Tetradecanoyl-CoA + Glycerol 3-phosphate => Coenzyme A + LPA(14:0/0:0); catalysed by BcDNA.GH07066 (mino)
3. Stearoyl-CoA + LPA(14:0/0:0) => Coenzyme A + PA(14:0/18:0); catalysed by 1-acyl-sn-glycerol-3-phosphate acyltransferase (Agpat1)
4. Transport: PA(14:0/18:0) [Mitochondrial Outer Membrane] => PA(14:0/18:0) [Mitochondrial Inner Membrane]
5. Cytidine triphosphate + PA(14:0/18:0) => CDP-DG(14:0/18:0) + Pyrophosphate; catalysed by Phosphatidate cytidylyltransferase (CdsA-RA); EC 2.7.7.41
6. CDP-DG(14:0/18:0) + Glycerol 3-phosphate => Cytidine monophosphate + PGP(14:0/18:0); catalysed by CDP-diacylglycerol--glycerol-3-phosphate 3-phosphatidyltransferase (PL D); EC 2.7.8.5
7. Water + PGP(14:0/18:0) => PG(14:0/18:0) + Phosphate; catalysed by Phosphatidylglycerophosphatase and protein-tyrosine phosphatase 1 (PTPMT1)
8. CDP-DG(18:0/20:1(11Z)) + PG(14:0/18:0) => Cytidine monophosphate + CL(14:0/18:0/18:0/20:1(11Z)); catalysed by Probable cardiolipin synthase (CMP-forming) (CLS)

Linked pathways
Glycolysis via Dihydroxyacetone phosphate

Proteins
Phosphatidate cytidylyltransferase (CdsA-RA, B6IDT4); BcDNA.GH07066 (mino, Q9Y137); 1-acyl-sn-glycerol-3-phosphate acyltransferase (Agpat1, Q9VYJ4); Glycerol-3-phosphate dehydrogenase [NAD(+)], cytoplasmic (Gpdh, Q9VML0); CDP-diacylglycerol--glycerol-3-phosphate 3-phosphatidyltransferase (PL D, Q9VE36); Phosphatidylglycerophosphatase and protein-tyrosine phosphatase 1 (PTPMT1, Q9VCI6); Probable cardiolipin synthase (CMP-forming) (CLS, Q9VBN4)

Metabolites
CDP-DG(14:0/18:0); CDP-DG(18:0/20:1(11Z)); CL(14:0/18:0/18:0/20:1(11Z)); Coenzyme A; Cytidine monophosphate; Cytidine triphosphate; Dihydroxyacetone phosphate; Glycerol 3-phosphate; Hydrogen Ion; LPA(14:0/0:0); NAD; NADH; PA(14:0/18:0); PG(14:0/18:0); PGP(14:0/18:0); Phosphate; Pyrophosphate; Stearoyl-CoA; Tetradecanoyl-CoA; Water